Cardiolipin Biosynthesis CL(14:0/16:0/18:1(9Z)/20:1(11Z)) (SMP0008176, PW009034)

Organism: Saccharomyces cerevisiae
Category: Metabolite Pathway / Metabolic

Summary:
The biosynthesis of cardiolipin (CL) begins in the endoplasmic reticulum. Glycerone phosphate interacts with an NADPH resulting in the release of NADP and glycerol 3-phosphate. Glycerol 3-phosphate reacts with glycerol-3-phosphate O-acyltransferase resulting in the release of 1-acyl-sn-glycerol 3-phosphate (lysophosphatidic acid or LysoPA). The resulting compound reacts with an acyl-CoA via lysophosphatidate acyltransferase, resulting in the release of a phosphatidic acid (PA or 1,2-diacyl-sn-glycerol 3-phosphate). Phosphatidic acid is transported to the mitochondrial outer membrane. Once in, it gets transported into the mitochondrial inner membrane. The phosphatidic acid reacts with cytidine triphosphate through a phosphatidate cytidyltransferase resulting in the release of a CDP-diacylglycerol (CDP-DG). The resulting compound reacts with a glycerol 3-phosphate through a CDP-diacylglycerol-glycerol-3-phosphate 3-phosphatidyltransferase resulting in the release of cytidine monophosphate and phosphatidylglycerophosphate (PGP). PGP reacts with phosphatidylglycerophosphatase GEP4 resulting in the release of phosphatidylglycerol (PG). PG reacts with a CDP-DG through a cardiolipin synthase resulting in the release of CL and cytidine monophosphate. Cardiolipin remodelling begins with the removal of an acyl chain to form 1-monolysocardiolipin (1-MLCL) via the lipase Cld1p. This is followed by the enzyme Taz1p transferring an acyl chain from a phospholipid (e.g. phosphatidylcholine) to reform cardiolipin.

Proteins:
Glycerol-3-phosphate O-acyltransferase 2 (GPT2, P36148); Glycerol-3-phosphate O-acyltransferase 1 (SCT1, P32784); acyl-CoA:lyso-phospholipid acyltransferase (ALE1, Q08548); Probable 1-acyl-sn-glycerol-3-phosphate acyltransferase (SLC1, P33333); Lipase 4 (TGL4, P36165); Lysophosphatidic acid:oleoyl-CoA acyltransferase 1 (LOA1, Q06508); Lipase 5 (TGL5, Q12043); CDP-diacylglycerol--glycerol-3-phosphate 3-phosphatidyltransferase (PGS1, P25578); Phosphatidate cytidylyltransferase, mitochondrial (TAM41, P53230); Phosphatidylglycerophosphatase GEP4, mitochondrial (GEP4, P38812); Protein UPS1, mitochondrial (UPS1, Q05776); Mitochondrial distribution and morphology protein 34 (MDM34, P53083); Phosphatidate cytidylyltransferase (CDS1, P38221); Mitochondrial distribution and morphology protein 35 (MDM35, O60200); Maintenance of mitochondrial morphology protein 1 (MMM1, P41800); Mitochondrial distribution and morphology protein 10 (MDM10, P18409); Mitochondrial distribution and morphology protein 12 (MDM12, Q92328); Cardiolipin synthase (CMP-forming) (CRD1, Q07560); lipase Cldp1 (CENPK1137D_3078, N1P9W4); transacylase Taz1p (CENPK1137D_1833, N1NWI7)

Metabolites:
(2E)-Hexadecenoyl-CoA; 1-MLCL(0:0/16:0/16:0/16:0); 1-palmitoylglycerol 3-phosphate; 2-MLCL(16:0/16:0/16:0/0:0); CDP-DG(14:0/16:0); CDP-DG(18:1(9Z)/20:1(11Z)); CL(14:0/16:0/18:1(9Z)/20:1(11Z)); Coenzyme A; Cytidine monophosphate; Cytidine triphosphate; Glycerol 3-phosphate; Glycerone phosphate; Hydrogen Ion; NADP; NADPH; PA(14:0/16:0); PG(14:0/16:0); PGP(14:0/16:0); Palmityl-CoA; Phosphate; Pyrophosphate; Water

Reactions and transport:
1. Hydrogen Ion + Glycerone phosphate + NADPH => NADP + Glycerol 3-phosphate
2. (2E)-Hexadecenoyl-CoA + Glycerol 3-phosphate => Coenzyme A + 1-palmitoylglycerol 3-phosphate; catalyst: Glycerol-3-phosphate O-acyltransferase (GPT2, SCT1)
3. Palmityl-CoA + 1-palmitoylglycerol 3-phosphate => Coenzyme A + PA(14:0/16:0); catalyst: oleoyl-CoA: lysophosphatidate acyltransferase (LOA1, ALE1, TGL4, SLC1, TGL5)
4. Transport: PA(14:0/16:0) [Mitochondrial Outer Membrane] => PA(14:0/16:0) [Inner Membrane]; transporter: Ups1/Mdm35p heterodimer (UPS1, MDM35)
5. Transport: PA(14:0/16:0) [Endoplasmic Reticulum] => PA(14:0/16:0) [Mitochondrial Outer Membrane]; transporter: ERMES COMPLEX (MMM1, MDM12, MDM10, MDM34)
6. Cytidine triphosphate + Hydrogen Ion + PA(14:0/16:0) => CDP-DG(14:0/16:0) + Pyrophosphate; catalyst: Phosphatidate cytidylyltransferase (CDS1, TAM41); EC 2.7.7.41
7. CDP-DG(14:0/16:0) + Glycerol 3-phosphate => PGP(14:0/16:0) + Cytidine monophosphate + Hydrogen Ion; catalyst: CDP-diacylglycerol--glycerol-3-phosphate 3-phosphatidyltransferase (PGS1); EC 2.7.8.5
8. PGP(14:0/16:0) + Water => PG(14:0/16:0) + Phosphate; catalyst: Phosphatidylglycerophosphatase GEP4, mitochondrial (GEP4); EC 3.1.3.27
9. CDP-DG(18:1(9Z)/20:1(11Z)) + PG(14:0/16:0) => Cytidine monophosphate + Hydrogen Ion + CL(14:0/16:0/18:1(9Z)/20:1(11Z)); catalyst: Cardiolipin synthase (CMP-forming) (CRD1); EC 2.7.8.41
10. CL(14:0/16:0/18:1(9Z)/20:1(11Z)) => CL(14:0/16:0/18:1(9Z)/20:1(11Z)) (the change is not specified)
11. CL(14:0/16:0/18:1(9Z)/20:1(11Z)) => 1-MLCL(0:0/16:0/16:0/16:0); catalyst: lipase Cldp1 (CENPK1137D_3078)
12. 1-MLCL(0:0/16:0/16:0/16:0) => 2-MLCL(16:0/16:0/16:0/0:0)
13. 2-MLCL(16:0/16:0/16:0/0:0) => 2-MLCL(16:0/16:0/16:0/0:0) (the change is not specified)
14. 2-MLCL(16:0/16:0/16:0/0:0) => CL(14:0/16:0/18:1(9Z)/20:1(11Z)); catalyst: transacylase Taz1p (CENPK1137D_1833)

References:
PMID 8196651, PMID 7961476, PMID 15210723, PMID 7476212, PMID 8789261, PMID 9169874, PMID 11544256, PMID 8196765, PMID 24374639, PMID 7608137, PMID 1332308, PMID 8972579, PMID 8203164